Generated by homology with MetaCyc database (JunGeng/Microbiota-D3): queuosine biosynthesis
Organism: Alistipes putredinis DSM 17216
3 reactions and 4 genes.

1. tRNA-guanine transglycosylase, EC 2.4.2.29
   preQ1 + 16S rRNA guanine → guanine + a 7-aminomethyl-7-deazaguanine at position 34 of a tRNA containing GUN anticodon  (system)
   Genes: tgt

2. tRNA preQ134 S-adenosylmethionine ribosyltransferase-isomerase, EC 2.4.99.17
   S-Adenosyl-L-methionine + a 7-aminomethyl-7-deazaguanine at position 34 of a tRNA containing GUN anticodon → adenine + L-methionine + H+ + a tRNA epoxyqueuosine  (system)
   Genes: queA or ALIPUT_RS10515

3. epoxyqueuosine reductase, EC 1.17.99.6
   A(H2) + a tRNA epoxyqueuosine → an oxidized electron carrier + H2O + a queuosine34 in tRNA  (system)
   Genes: queG

Genes: queG, tgt, queA, ALIPUT_RS10515